One subsystem of Path2Models BMID000000141835, a genome-scale metabolic model of Gallibacterium anatis (strain UMN179): 22 reactions and 26 genes.
The model assigns no subsystems; reactions are grouped by the KEGG pathway of their KEGG reaction, so a group may be only a fragment of its pathway. Arrows are two-way because the pipeline did not curate directions.

reaction | equation | compartment | EC | gene rule | PMID
alpha-D-Glucose 6-phosphate ketol-isomerase | beta-D-fructofuranose 6-phosphate(2-) <=> alpha-D-glucose 6-phosphate(2-) | intracellular | 5.3.1.9 | UMN179_00695 or MetaCyc_GHKG_716_MONOMER | -
ATP:alpha-D-glucose 6-phosphotransferase | H(+) + alpha-D-glucose 6-phosphate(2-) + ADP <=> ATP + alpha-D-glucose | intracellular | 2.7.1.1, 2.7.1.2 | UMN179_00932 | -
sucrose alpha-glucohydrolase | sucrose + H2O <=> beta-D-fructofuranose + alpha-D-glucose | intracellular | 3.2.1.20, 3.2.1.21, 3.2.1.22, 3.2.1.26, 3.2.1.48 | UMN179_01777 or UMN179_01101 | -
maltose glucohydrolase | maltose + H2O <=> 2 alpha-D-glucose | intracellular | 3.2.1.20 | UMN179_01777 | -
alpha-D-Glucose 6-phosphate phosphohydrolase | H2O + alpha-D-glucose 6-phosphate(2-) <=> phosphate + alpha-D-glucose | intracellular | 3.1.3.9 | UMN179_00932 | -
D-Glucose-1-phosphate:D-glucose-1-phosphate 6-phosphotransferase | alpha-D-glucose 1,6-bisphosphate(4-) + alpha-D-glucose <=> 2 alpha-D-glucose 1-phosphate(2-) | intracellular | 2.7.1.41 | UMN179_02114 | -
UTP:alpha-D-glucose-1-phosphate uridylyltransferase | H(+) + diphosphate(3-) + UDP-D-glucose(2-) <=> H(+) + UTP (3-) + alpha-D-glucose 1-phosphate(2-) | intracellular | 2.7.7.9 | UMN179_01570 or UMN179_02146 or MetaCyc_GHKG_1624_MONOMER or MetaCyc_GHKG_2199_MONOMER or MetaCyc_GHKG_2200_MONOMER | -
UDP-glucose glucophosphohydrolase | H2O + UDP-D-glucose(2-) <=> 2 H(+) + UMP(2-) + alpha-D-glucose 1-phosphate(2-) | intracellular | 3.6.1.45, 3.6.1.8, 3.6.1.9 | UMN179_00925 | -
ATP:alpha-D-glucose-1-phosphate adenylyltransferase | H(+) + ATP + alpha-D-glucose 1-phosphate(2-) <=> diphosphate(3-) + ADP-D-glucose | intracellular | 2.7.7.27 | UMN179_00042 or MetaCyc_GHKG_41_MONOMER | -
ADP-glucose:1,4-alpha-D-glucan 4-alpha-D-glucosyltransferase | linear maltodextrin + ADP <=> ADP-D-glucose + linear maltodextrin | intracellular | 2.4.1.21 | UMN179_00041 | -
1,4-alpha-D-Glucan:1,4-alpha-D-glucan 6-alpha-D-(1,4-alpha-D-glucano)-transferase | linear maltodextrin <=> starch | intracellular | 2.4.1.18 | UMN179_00044 | -
1,4-alpha-D-Glucan:orthophosphate alpha-D-glucosyltransferase | linear maltodextrin + alpha-D-glucose 1-phosphate(2-) <=> starch + phosphate | intracellular | 2.4.1.1 | UMN179_00173 | -
R09995 | alpha,alpha-trehalose <=> starch | intracellular | - | UMN179_00043 | -
1,4-alpha-D-Glucan:1,4-alpha-D-glucan 4-alpha-D-glycosyltransferase | maltose <=> D-glucopyranose + linear maltodextrin | intracellular | 2.4.1.25 | UMN179_01777 | -
alpha,alpha-Trehalose-6-phosphate phosphoglucohydrolase | H2O + alpha,alpha-trehalose 6-phosphate(2-) <=> D-glucopyranose + beta-D-glucose 6-phosphate(2-) | intracellular | 3.2.1.122, 3.2.1.93 | UMN179_00606 | -
beta-D-Glucose 1-phosphate 1,6-phosphomutase | beta-D-glucose 1-phosphate(2-) <=> beta-D-glucose 6-phosphate(2-) | intracellular | 5.4.2.6 | MetaCyc_GHKG_2473_MONOMER | -
alpha-D-Glucose 1-phosphate 1,6-phosphomutase | alpha-D-glucose 6-phosphate(2-) <=> alpha-D-glucose 1-phosphate(2-) | intracellular | 5.4.2.10, 5.4.2.2, 5.4.2.5, 5.4.2.6, 5.4.2.8 | MetaCyc_GHKG_1623_MONOMER | -
ATP:D-fructose 6-phosphotransferase | H(+) + ADP + beta-D-fructofuranose 6-phosphate(2-) <=> beta-D-fructofuranose + ATP | intracellular | 2.7.1.1, 2.7.1.4 | UMN179_01100 or MetaCyc_GHKG_962_MONOMER | -
Sucrose 6-phosphate fructohydrolase | H2O + Sucrose 6-phosphate <=> beta-D-fructofuranose + alpha-D-glucose 6-phosphate(2-) | intracellular | 3.2.1.26, 3.2.1.- | UMN179_01101 | -
protein-Npi-phospho-L-histidine:sugar phosphotransferase | 2 H(+) + Sucrose 6-phosphate + Protein histidine <=> sucrose + Protein N(pi)-phospho-L-histidine | intracellular | 2.7.1.69 | UMN179_01099 | -
R02780 | 2 H(+) + alpha,alpha-trehalose 6-phosphate(2-) + Protein histidine <=> alpha,alpha-trehalose + Protein N(pi)-phospho-L-histidine | intracellular | 2.7.1.69 | UMN179_00608 or UMN179_01985 | -
Protein-N(pai)-phosphohistidine:sugar N(pai)-phosphotransferase | 2 H(+) + maltose 6'-phosphate(2-) + Protein histidine <=> maltose + Protein N(pi)-phospho-L-histidine | intracellular | 2.7.1.69 | UMN179_01985 | -

Subsystem: Starch and sucrose metabolism